AGORA2 Pseudomonas fluorescens PfO 1: Cholesterol metabolism
Organism: Pseudomonas fluorescens PfO 1
4 reactions and 4 genes.
Reactions are grouped by the subsystem they have in other AGORA2 strains.

1. Dimethylallyltranstransferase (DMATT), EC 2.5.1.1
   Dimethylallyl diphosphate + Isopentenyl diphosphate -> Geranyl diphosphate + Diphosphate  (cytoplasm)
   Genes: unknown genes and g.353.peg.4604 and unknown gene

2. Geranyltranstransferase (GRTT), EC 2.5.1.10
   Geranyl diphosphate + Isopentenyl diphosphate -> Farnesyl diphosphate + Diphosphate  (cytoplasm)
   Genes: unknown genes and g.353.peg.4604 and unknown gene) or g.353.peg.4604

3. Farnesyltranstransferase (Trans, Trans, Cis-Geranylgeranyl Diphosphate-Generating) (FT), EC 2.5.1.-
   Farnesyl diphosphate + Isopentenyl diphosphate -> Diphosphate + trans,trans,cis-Geranylgeranyl diphosphate  (cytoplasm)
   Genes: g.353.peg.382

4. (S)-2,3-epoxysqualene synthase (SSQEPXS), EC 5.4.99.7
   lanosterol -> (S)-2,3-epoxysqualene  (cytoplasm)
   Genes: g.353.peg.68 or g.353.peg.2069